Cysteine and methionine metabolism in an organism or community that the file does not name
Subsystem of TBhypo3765 (celawson87/reverseEcology), a genome-scale metabolic model of an organism or community that the file does not name. It holds 10 reactions and 7 genes.
The model file names no subsystems; reactions are grouped by the subsystem or pathway that their identifiers have in BiGG, VMH, KEGG or MetaCyc, so a group may be only a fragment of its pathway.

- H2O + 5-Methylthioadenosine ⇌ Adenine + 5-Methylthio-D-ribose in the cytosol. Methylthioadenosine methylthioribohydrolase (EC 3.2.2.16, 3.2.2.9), encoded by TBhypo3765_CDS_1829 and TBhypo3765_CDS_1829.
- H2O + S-Adenosyl-homocysteine ⇌ Adenine + S-Ribosylhomocysteine in the cytosol. S-Adenosyl-L-homocysteine homocysteinylribohydrolase (EC 3.2.2.9), encoded by TBhypo3765_CDS_1829 and TBhypo3765_CDS_1829.
- Acetyl-CoA + L-Homoserine → CoA + O-Acetyl-L-homoserine in the cytosol. Acetyl-CoA:L-homoserine O-acetyltransferase (EC 2.3.1.31), encoded by TBhypo3765_CDS_2503.
- H2S2O3 + O-Acetyl-L-homoserine + trdrd → Acetate + Sulfite + Homocysteine + trdox in the cytosol. O-Acetyl-L-homoserine acetate-lyase (adding methanethiol), encoded by TBhypo3765_CDS_2502.
- H2O + S-Adenosyl-homocysteine ⇌ Homocysteine + Adenosine in the cytosol. S-Adenosyl-L-homocysteine hydrolase (EC 3.3.1.1), encoded by TBhypo3765_CDS_1807.
- S-Adenosyl-L-methionine + Homocysteine → S-Adenosyl-homocysteine + L-Methionine + H+ in the cytosol. S-Adenosyl-L-methionine:L-homocysteine S-methyltransferase (EC 2.1.1.10), encoded by TBhypo3765_CDS_1943.
- H2O + ATP + L-Methionine → Phosphate + PPi + S-Adenosyl-L-methionine in the cytosol. ATP:L-methione S-adenosyltransferase (EC 2.5.1.6), encoded by TBhypo3765_CDS_1584.
- H2O + L-Methionine + trdox ⇌ L-Methionine S-oxide + trdrd in the cytosol. L-methionine:oxidized-thioredoxin S-oxidoreductase (EC 1.8.4.13, 1.8.4.14), encoded by TBhypo3765_CDS_2093.
- H2S + O-Acetyl-L-homoserine → Acetate + H+ + Homocysteine in the cytosol. O-Acetyl-L-homoserine acetate-lyase (adding methanethiol) (EC 2.5.1.49, 4.2.99.10), encoded by TBhypo3765_CDS_2502.
- H2S + O-Succinyl-L-homoserine → Succinate + H+ + Homocysteine in the cytosol. O-Succinyl-L-homoserine succinate-lyase (adding cysteine) (EC 2.5.1.-, 2.5.1.48), encoded by TBhypo3765_CDS_2502.

Genes: TBhypo3765_CDS_2502, TBhypo3765_CDS_1829, TBhypo3765_CDS_2503, TBhypo3765_CDS_1584, TBhypo3765_CDS_1807, TBhypo3765_CDS_1943, TBhypo3765_CDS_2093